AAA024D14_SEED_model (joshamilton/Hamilton_acI_2017): Reactions with no subsystem
Organism: an organism or community that the file does not name
116 reactions and 128 genes.

1. anteisoheptadecanoyl-1-acylglycerol-3-phosphate O-acyltransferase (rxn10215_c0), EC 2.3.1.51
   1-anteisoheptadecanoyl-sn-glycerol 3-phosphate + fa12coa => 1,2-dianteisoheptadecanoyl-sn-glycerol 3-phosphate + CoA  (cytosol_0)
   Genes: AAA024D14_CDS_651 or AAA024D14_CDS_846

2. anteisoheptadecanoyl-phosphatidate cytidylyltransferase (rxn10221_c0), EC 2.7.7.41
   1,2-dianteisoheptadecanoyl-sn-glycerol 3-phosphate + CTP <=> CDP-1,2-dianteisoheptadecanoylglycerol + PPi  (cytosol_0)
   Genes: AAA024D14_CDS_1184

3. anteisoheptadecanoyl-CDPdiacylglycerol:sn-glycerol-3-phosphate 3-phosphatidyltransferase (rxn10260_c0), EC 2.7.8.5
   CDP-1,2-dianteisoheptadecanoylglycerol + Glycerol-3-phosphate <=> Dianteisoheptadecanoylphosphatidylglycerophosphate + CMP  (cytosol_0)
   Genes: AAA024D14_CDS_859

4. aminopeptidase (rxn12636_c0)
   H+ + H2O + met-L-ala-L <=> L-Methionine + L-Alanine  (cytosol_0)
   Genes: AAA024D14_CDS_1347 or (AAA024D14_CDS_1143 or AAA024D14_CDS_1527)

5. aminopeptidase (rxn12644_c0)
   H2O + ala-L-Thr-L <=> L-Threonine + L-Alanine  (cytosol_0)
   Genes: (AAA024D14_CDS_1143 or AAA024D14_CDS_1527) or AAA024D14_CDS_1347

6. aminopeptidase (rxn12640_c0)
   H2O + ala-L-glu-L <=> L-Glutamate + L-Alanine  (cytosol_0)
   Genes: (AAA024D14_CDS_1143 or AAA024D14_CDS_1527) or AAA024D14_CDS_1347

7. (5-Glutamyl)-peptide:amino-acid 5-glutamyltransferase (rxn02792_c0), EC 2.3.2.2
   L-3-Cyanoalanine + H+ + L-Glutamate => gamma-Glutamyl-3-aminopropiononitrile + H2O + CO2  (cytosol_0)
   Genes: AAA024D14_CDS_1219

8. aminopeptidase (rxn12634_c0)
   H2O + gly-glu-L <=> L-Glutamate + Glycine  (cytosol_0)
   Genes: (AAA024D14_CDS_1143 or AAA024D14_CDS_1527) or AAA024D14_CDS_1347

9. 4-Hydroxy-L-glutamate:2-oxoglutarate aminotransferase (rxn02339_c0), EC 2.6.1.23
   4-Hydroxy-L-glutamate + 2-Oxoglutarate <=> 4-Hydroxy-2-oxoglutarate + L-Glutamate  (cytosol_0)
   Genes: AAA024D14_CDS_1500

10. 10-Formyltetrahydrofolate:L-glutamate ligase (ADP-forming) (rxn01210_c0), EC 6.3.2.17
   10-Formyltetrahydrofolate + ATP + L-Glutamate => H+ + Phosphate + ADP + 10-Formyl-THF-L-glutamate  (cytosol_0)
   Genes: AAA024D14_CDS_1548 and AAA024D14_CDS_1548

11. GramNegativeBiomass auto biomass (biomass0)
   0.010648 Dianteisoheptadecanoylphosphatidylglycerol + 0.00309647 FAD + 0.00309647 2-Demethylmenaquinone 8 + 0.241799 L-Isoleucine + 0.50987 Glycine + 0.010648 Diisoheptadecanoylphosphatidylethanolamine + 0.00309647 NADP + 0.427934 L-Alanine + Protein biosynthesis + 0.0761465 L-Cysteine + 0.010648 Diisoheptadecanoylphosphatidylglycerol + 0.00309647 Zn2+ + 0.0250106 core oligosaccharide lipid A + 35.5403 H2O + 0.127801 L-Methionine + 0.154519 L-Phenylalanine + 0.0160207 dGTP + 0.0250106 Peptidoglycan polymer (n subunits) + 0.120677 L-Tyrosine + 0.00309647 CoA + 0.010648 Dianteisoheptadecanoylphosphatidylethanolamine + 0.00309647 Siroheme + 0.135407 GTP + 0.00309647 Cl- + 0.00309647 5-Methyltetrahydrofolate + 0.184355 L-Proline + 0.0908319 UTP + 0.00309647 Tetrahydrofolate + 0.00309647 Cu2+ + 0.352233 L-Valine + 0.010648 Stearoylcardiolipin (B. subtilis) + 0.00309647 10-Formyltetrahydrofolate + 0.375389 L-Leucine + 0.00309647 Spermidine + 0.00309647 Mn2+ + 0.00309647 Mg + 0.200831 L-Aspartate + 0.211073 L-Threonine + 0.285438 L-Lysine + 0.00309647 Putrescine + 0.00309647 Sulfate + 0.010648 Phosphatidylglycerol dioctadecanoyl + 0.010648 Isoheptadecanoylcardiolipin (B. subtilis) + 0.0792636 L-Histidine + 0.0472019 L-Tryptophan + RNA transcription + 0.00309647 TPP + 0.200831 L-Asparagine + 0.0250106 Bactoprenyl diphosphate + 0.179456 L-Serine + 0.219088 L-Glutamine + DNA replication + 0.00309647 Riboflavin + 0.00309647 Ca2+ + 0.0160207 dCTP + 0.00309647 Fe2+ + 0.010648 Anteisoheptadecanoylcardiolipin (B. subtilis) + 0.00309647 GSH + 0.00309647 Pyridoxal phosphate + 0.00309647 NAD + 0.00309647 Calomide + 0.00309647 Menaquinone 8 + 0.0160207 TTP + 0.00309647 Co2+ + 0.00309647 K+ + 0.0160207 dATP + 0.00309647 Ubiquinone-8 + 40.1102 ATP + 0.00309647 fe3 + 0.00309647 ACP + 0.00309647 S-Adenosyl-L-methionine + 0.0841036 CTP + 0.010648 phosphatidylethanolamine dioctadecanoyl + 0.246697 L-Arginine + 0.00309647 Heme + 0.219088 L-Glutamate => 40 ADP + 0.0250106 Peptidoglycan polymer (n-1 subunits) + 0.00309647 Dimethylbenzimidazole + 40 H+ + 0.00309647 Cobinamide + 0.00309647 apo-ACP + Biomass + 0.484601 PPi + 39.9969 Phosphate  (cytosol_0)

12. Peptidoglycan subunit synthesis (rxn10199_c0)
   Peptidoglycan polymer (n-1 subunits) + Undecaprenyl-diphospho-N-acetylmuramoyl--N-acetylglucosamine-L-ala-D-glu-meso-2-6-diaminopimeloyl-D-ala-D-ala <=> Bactoprenyl diphosphate + Peptidoglycan polymer (n subunits)  (cytosol_0)
   Genes: AAA024D14_CDS_921

13. Teichoic acid (glucose substituted) export (rxn10195_c0), EC 3.6.3.40
   Peptidoglycan polymer (n-1 subunits) + Prenol-45n teichoic acid-glucose substituted <=> glycerol teichoic acid (n=45), linked, glucose substituted + Undecaprenylphosphate  (cytosol_0)
   Genes: AAA024D14_CDS_1385 and unknown gene

14. Teichoic acid (unsubstituted) export (rxn10194_c0), EC 3.6.3.40
   Peptidoglycan polymer (n-1 subunits) + Prenol-45n teichoic acid <=> glycerol teichoic acid (n=45), linked, unsubstituted + Undecaprenylphosphate  (cytosol_0)
   Genes: AAA024D14_CDS_1385 and unknown gene

15. Teichoic acid (D-alanine substituted) export (rxn10196_c0), EC 3.6.3.40
   Peptidoglycan polymer (n-1 subunits) + Prenol-45n teichoic acid-alanine substituted <=> glycerol teichoic acid (n=45), linked, D-ala substituted + Undecaprenylphosphate  (cytosol_0)
   Genes: AAA024D14_CDS_1385 and unknown gene

16. aminopeptidase (rxn12637_c0), EC 3.4.13.18
   gly-asp-L + H2O <=> L-Aspartate + Glycine  (cytosol_0)
   Genes: (AAA024D14_CDS_1143 or AAA024D14_CDS_1527) or AAA024D14_CDS_1347

17. Gly-Cys aminopeptidase (rxn12844_c0), EC 3.4.11.2
   Gly-Cys + H2O <=> L-Cysteine + Glycine  (cytosol_0)
   Genes: (AAA024D14_CDS_1143 or AAA024D14_CDS_1527) or AAA024D14_CDS_1347

18. aminopeptidase (rxn12645_c0)
   gly-asn-L + H2O <=> L-Asparagine + Glycine  (cytosol_0)
   Genes: (AAA024D14_CDS_1143 or AAA024D14_CDS_1527) or AAA024D14_CDS_1347

19. Gly-Leu aminopeptidase (rxn12845_c0), EC 3.4.11.2
   Gly-Leu + H2O <=> L-Leucine + Glycine  (cytosol_0)
   Genes: (AAA024D14_CDS_1143 or AAA024D14_CDS_1527) or AAA024D14_CDS_1347

20. aminopeptidase (rxn12641_c0), EC 3.4.13.18
   H2O + L-alanylglycine <=> L-Alanine + Glycine  (cytosol_0)
   Genes: (AAA024D14_CDS_1143 or AAA024D14_CDS_1527) or AAA024D14_CDS_1347

21. aminopeptidase (rxn12646_c0), EC 3.4.13.18
   H2O + Gly-Gln <=> L-Glutamine + Glycine  (cytosol_0)
   Genes: (AAA024D14_CDS_1143 or AAA024D14_CDS_1527) or AAA024D14_CDS_1347

22. Gly-Phe aminopeptidase (rxn12846_c0), EC 3.4.11.2
   Gly-Phe + H2O <=> L-Phenylalanine + Glycine  (cytosol_0)
   Genes: (AAA024D14_CDS_1143 or AAA024D14_CDS_1527) or AAA024D14_CDS_1347

23. Gly-Try aminopeptidase (rxn12847_c0), EC 3.4.11.2
   H2O + Gly-Tyr <=> L-Tyrosine + Glycine  (cytosol_0)
   Genes: (AAA024D14_CDS_1143 or AAA024D14_CDS_1527) or AAA024D14_CDS_1347

24. aminopeptidase (rxn12635_c0), EC 3.4.13.18
   Gly-Met + H2O <=> L-Methionine + Glycine  (cytosol_0)
   Genes: (AAA024D14_CDS_1143 or AAA024D14_CDS_1527) or AAA024D14_CDS_1347

25. thiazole phosphate synthesis (rxn09310_c0)
   ATP + 1-deoxy-D-xylulose5-phosphate + L-Tyrosine + L-Cysteine => 4-Hydroxy-benzylalcohol + AMP + 4-Methyl-5--2-phosphoethyl-thiazole + L-Alanine + H2O + CO2 + PPi  (cytosol_0)
   Genes: unknown genes and (AAA024D14_CDS_1396 or AAA024D14_CDS_1144) and unknown genes

26. aminopeptidase (rxn12633_c0), EC 3.4.13.18
   H2O + ala-L-asp-L <=> L-Aspartate + L-Alanine  (cytosol_0)
   Genes: (AAA024D14_CDS_1143 or AAA024D14_CDS_1527) or AAA024D14_CDS_1347

27. aminopeptidase (rxn12642_c0), EC 3.4.13.18
   H2O + Ala-His <=> L-Histidine + L-Alanine  (cytosol_0)
   Genes: (AAA024D14_CDS_1143 or AAA024D14_CDS_1527) or AAA024D14_CDS_1347

28. aminopeptidase (rxn12639_c0), EC 3.4.13.18
   H2O + Ala-Gln <=> L-Glutamine + L-Alanine  (cytosol_0)
   Genes: (AAA024D14_CDS_1143 or AAA024D14_CDS_1527) or AAA024D14_CDS_1347

29. O-Succinyl-L-homoserine succinate-lyase (adding cysteine) (rxn01816_c0), EC 2.5.1.48
   Succinate + Cystathionine <=> L-Cysteine + O-Succinyl-L-homoserine  (cytosol_0)
   Genes: AAA024D14_CDS_1110

30. Lactose galactohydrolase (rxn00816_c0), EC 3.2.1.108
   H2O + LACT <=> D-Glucose + Galactose  (cytosol_0)
   Genes: AAA024D14_CDS_1589

31. beta-glucosidase (methyl-alpha-D-glucoside) (rxn09978_c0), EC 3.2.1.21
   H2O + alpha-Methyl-D-glucoside <=> D-Glucose + Methanol  (cytosol_0)
   Genes: AAA024D14_CDS_1062

32. xylose isomerase (rxn00223_c0), EC 5.3.1.5
   D-Glucose <=> D-Fructose  (cytosol_0)
   Genes: AAA024D14_CDS_872

33. ATP:D-fructose 6-phosphotransferase (rxn00547_c0), EC 2.7.1.1
   ATP + D-Fructose <=> D-fructose-6-phosphate + ADP  (cytosol_0)
   Genes: AAA024D14_CDS_1400

34. beta-glucosidase (rxn09979_c0), EC 3.2.1.21
   beta-Methylglucoside + H2O <=> D-Glucose + Methanol  (cytosol_0)
   Genes: AAA024D14_CDS_1062

35. aldehyde dehydrogenase (glyoxylate, NAD) (rxn05734_c0)
   H2O + Glyoxalate + NAD <=> 2 H+ + Oxalate + NADH  (cytosol_0)
   Genes: AAA024D14_CDS_1194 or AAA024D14_CDS_1545 or AAA024D14_CDS_1544

36. NCAIR synthetase and NCAIR mutase (rxn05229_c0)
   ATP + AIR + H2CO3 => 5'-Phosphoribosyl-4-carboxy-5-aminoimidazole + H+ + Phosphate + ADP  (cytosol_0)
   Genes: AAA024D14_CDS_1576 and AAA024D14_CDS_1577

37. 2-Methyl-3-oxopropanoate:NAD+ oxidoreductase (CoA-propanoylating) (rxn00671_c0), EC 1.2.1.27
   3-Oxo-2-methylpropanoate + NAD + CoA <=> Propionyl-CoA + CO2 + NADH  (cytosol_0)
   Genes: AAA024D14_CDS_1023

38. isohexadecanoyl-1-acylglycerol-3-phosphate O-acyltransferase (rxn10219_c0), EC 2.3.1.51
   1-isohexadecanoyl-sn-glycerol 3-phosphate + fa6coa => 1,2-diisohexadecanoyl-sn-glycerol 3-phosphate + CoA  (cytosol_0)
   Genes: AAA024D14_CDS_651 or AAA024D14_CDS_846

39. isohexadecanoyl-phosphatidate cytidylyltransferase (rxn10225_c0), EC 2.7.7.41
   1,2-diisohexadecanoyl-sn-glycerol 3-phosphate + CTP <=> CDP-1,2-diisohexadecanoylglycerol + PPi  (cytosol_0)
   Genes: AAA024D14_CDS_1184

40. isohexadecanoyl-CDPdiacylglycerol:sn-glycerol-3-phosphate 3-phosphatidyltransferase (rxn10264_c0), EC 2.7.8.5
   CDP-1,2-diisohexadecanoylglycerol + Glycerol-3-phosphate <=> Diisohexadecanoylphosphatidylglycerophosphate + CMP  (cytosol_0)
   Genes: AAA024D14_CDS_859

41. myristoyl-lipoteichoic acid synthesis (n=24), linked, N-acetylglucosamine substituted (rxn10308_c0), EC 2.7.8.-
   Myristoyllipoteichoic acid (n=24), linked, unsubstituted + 24 UDP-N-acetylglucosamine <=> 24 UDP + Myristoyllipoteichoic acid (n=24), linked, N-acetyl-D-glucosamine  (cytosol_0)
   Genes: AAA024D14_CDS_887 or AAA024D14_CDS_1388

42. Undecaprenyl-diphospho-N-acetylmuramoyl-(N-acetylglucosamine)- (rxn03409_c0), EC 6.3.1.2
   ATP + NH3 + Undecaprenyl-diphospho-N-acetylmuramoyl--N-acetylglucosamine-L-ala-D-glu-meso-2-6-diaminopimeloyl-D-ala-D-ala => H+ + Phosphate + Undecaprenyl-diphospho-N-acetylmuramoyl-(N-acetylglucosamine)-L-alanyl-D-glutaminyl-meso-2,6-diaminopimeloyl-D-alanyl-D-alanine + ADP  (cytosol_0)
   Genes: AAA024D14_CDS_1455

43. Protein biosynthesis (rxn13782_c0)
   => Protein biosynthesis  (cytosol_0)
   Genes: AAA024D14_CDS_1253 and AAA024D14_CDS_1341 and AAA024D14_CDS_1342 and unknown gene and AAA024D14_CDS_1337 and AAA024D14_CDS_1327 and AAA024D14_CDS_1605 and AAA024D14_CDS_1339 and AAA024D14_CDS_1328 and AAA024D14_CDS_1329 and unknown gene and AAA024D14_CDS_882 and unknown gene and AAA024D14_CDS_1051 and unknown gene and AAA024D14_CDS_1156 and AAA024D14_CDS_1321 and AAA024D14_CDS_1333 and AAA024D14_CDS_1151 and AAA024D14_CDS_1174 and unknown gene and AAA024D14_CDS_1351 and unknown genes and AAA024D14_CDS_1163 and unknown gene and AAA024D14_CDS_1344 and unknown gene and AAA024D14_CDS_1621 and AAA024D14_CDS_1381 and AAA024D14_CDS_524 and AAA024D14_CDS_939 and unknown gene and AAA024D14_CDS_1494 and AAA024D14_CDS_840 and unknown genes and AAA024D14_CDS_38 and AAA024D14_CDS_954 and AAA024D14_CDS_1352 and AAA024D14_CDS_1326 and unknown genes and AAA024D14_CDS_919 and AAA024D14_CDS_1334 and AAA024D14_CDS_1335 and AAA024D14_CDS_1655 and AAA024D14_CDS_1320 and unknown gene and AAA024D14_CDS_1331 and AAA024D14_CDS_1340 and AAA024D14_CDS_1336 and AAA024D14_CDS_1164 and AAA024D14_CDS_1343 and AAA024D14_CDS_1382 and AAA024D14_CDS_1379 and AAA024D14_CDS_1477 and AAA024D14_CDS_1162 and AAA024D14_CDS_1547 and AAA024D14_CDS_1496 and unknown gene and AAA024D14_CDS_1338 and AAA024D14_CDS_1325 and AAA024D14_CDS_1332 and AAA024D14_CDS_1618 and unknown genes and AAA024D14_CDS_1604 and AAA024D14_CDS_1493 and AAA024D14_CDS_1018 and AAA024D14_CDS_876 and AAA024D14_CDS_1324 and AAA024D14_CDS_1353 and AAA024D14_CDS_1505 and AAA024D14_CDS_828 and unknown gene and AAA024D14_CDS_1157

44. anteisoheptadecanoyl-lipoteichoic acid synthesis (n=24), linked, N-acetylglucosamine substituted (rxn10311_c0), EC 2.7.8.-
   24 UDP-N-acetylglucosamine + Anteisoheptadecanoyllipoteichoic acid (n=24), linked, unsubstituted <=> 24 UDP + Anteisoheptadecanoyllipoteichoic acid (n=24), linked, N-acetyl-D-glucosamine  (cytosol_0)
   Genes: AAA024D14_CDS_887 or AAA024D14_CDS_1388

45. DNA replication (rxn13783_c0)
   => DNA replication  (cytosol_0)
   Genes: AAA024D14_CDS_945 and AAA024D14_CDS_944 and unknown genes and AAA024D14_CDS_1155 and AAA024D14_CDS_983 and AAA024D14_CDS_833 and unknown gene and AAA024D14_CDS_918 and unknown gene and AAA024D14_CDS_1069 and unknown genes and AAA024D14_CDS_1067 and AAA024D14_CDS_940 and (AAA024D14_CDS_1564 or AAA024D14_CDS_708) and AAA024D14_CDS_1039 and AAA024D14_CDS_941 and (AAA024D14_CDS_1539 or AAA024D14_CDS_1537) and unknown gene and AAA024D14_CDS_1146 and AAA024D14_CDS_1601

46. 1-octadec-7-enoyl-sn-glycerol 3-phosphate O-acyltransferase (n-C18:1) (rxn08089_c0), EC 2.3.1.51
   1-octadec-11-enoyl-sn-glycerol 3-phosphate + Octadecenoyl-ACP => ACP + 1,2-dioctadec-11-enoyl-sn-glycerol 3-phosphate  (cytosol_0)
   Genes: AAA024D14_CDS_651 or AAA024D14_CDS_846

47. CDP-diacylglycerol synthetase (n-C18:1) (rxn08312_c0), EC 2.7.7.41
   1,2-dioctadec-11-enoyl-sn-glycerol 3-phosphate + CTP <=> CDP-1,2-dioctadec-11-enoylglycerol + PPi  (cytosol_0)
   Genes: AAA024D14_CDS_1184

48. Phosphatidylglycerol synthase (n-C18:1) (rxn09114_c0), EC 2.7.8.5
   CDP-1,2-dioctadec-11-enoylglycerol + Glycerol-3-phosphate <=> Phosphatidylglycerophosphate dioctadec-11-enoyl + CMP  (cytosol_0)
   Genes: AAA024D14_CDS_859

49. myristoyl-1-acylglycerol-3-phosphate O-acyltransferase (rxn10212_c0), EC 2.3.1.51
   1-tetradecanoyl-sn-glycerol 3-phosphate + Myristoyl-CoA => 1,2-ditetradecanoyl-sn-glycerol 3-phosphate + CoA  (cytosol_0)
   Genes: AAA024D14_CDS_651 or AAA024D14_CDS_846

50. CDP-diacylglycerol synthetase (n-C14:0) (rxn08307_c0), EC 2.7.7.41
   1,2-ditetradecanoyl-sn-glycerol 3-phosphate + CTP <=> CDP-1,2-ditetradecanoylglycerol + PPi  (cytosol_0)
   Genes: AAA024D14_CDS_1184

51. Phosphatidylglycerol synthase (n-C14:0) (rxn09109_c0), EC 2.7.8.5
   CDP-1,2-ditetradecanoylglycerol + Glycerol-3-phosphate <=> Phosphatidylglycerophosphate ditetradecanoyl + CMP  (cytosol_0)
   Genes: AAA024D14_CDS_859

52. succinate dehyrdogenase (rxn10126_c0)
   Ubiquinone-8 + FADH2 => FAD + Ubiquinol-8  (cytosol_0)
   Genes: AAA024D14_CDS_958 and AAA024D14_CDS_957

53. 1-tetradecanoyl-sn-glycerol 3-phosphate O-acyltransferase (n-C12:0) (rxn08083_c0), EC 2.3.1.51
   1-dodecanoyl-sn-glycerol 3-phosphate + Dodecanoyl-ACP => 1,2-didodecanoyl-sn-glycerol 3-phosphate + ACP  (cytosol_0)
   Genes: AAA024D14_CDS_651 or AAA024D14_CDS_846

54. CDP-diacylglycerol synthetase (n-C12:0) (rxn08306_c0), EC 2.7.7.41
   1,2-didodecanoyl-sn-glycerol 3-phosphate + CTP <=> PPi + CDP-1,2-didodecanoylglycerol  (cytosol_0)
   Genes: AAA024D14_CDS_1184

55. Phosphatidylglycerol synthase (n-C12:0) (rxn09108_c0), EC 2.7.8.5
   Glycerol-3-phosphate + CDP-1,2-didodecanoylglycerol <=> Phosphatidylglycerophosphate didodecanoyl + CMP  (cytosol_0)
   Genes: AAA024D14_CDS_859

56. Glycerophosphodiester phosphodiesterase (Glycerophosphoglycerol) (rxn08669_c0), EC 3.1.4.46
   H2O + Glycerophosphoglycerol => Glycerol-3-phosphate + Glycerol  (cytosol_0)
   Genes: AAA024D14_CDS_952

57. isoheptadecanoyl-CDPdiacylglycerol:sn-glycerol-3-phosphate 3-phosphatidyltransferase (rxn10259_c0), EC 2.7.8.5
   CDP-1,2-diisoheptadecanoylglycerol + Glycerol-3-phosphate <=> Diisoheptadecanoylphosphatidylglycerophosphate + CMP  (cytosol_0)
   Genes: AAA024D14_CDS_859

58. Phosphatidylglycerol synthase (n-C16:0) (rxn09111_c0), EC 2.7.8.5
   Glycerol-3-phosphate + CDP-1,2-dihexadecanoylglycerol <=> Phosphatidylglycerophosphate dihexadecanoyl + CMP  (cytosol_0)
   Genes: AAA024D14_CDS_859

59. anteisopentadecanoyl-CDPdiacylglycerol:sn-glycerol-3-phosphate 3-phosphatidyltransferase (rxn10263_c0), EC 2.7.8.5
   Glycerol-3-phosphate + CDP-1,2-dianteisopentadecanoylglycerol <=> Dianteisopentadecanoylphosphatidylglycerophosphate + CMP  (cytosol_0)
   Genes: AAA024D14_CDS_859

60. Phosphatidylglycerol synthase (n-C14:1) (rxn09110_c0), EC 2.7.8.5
   Glycerol-3-phosphate + CDP-1,2-ditetradec-7-enoylglycerol <=> Phosphatidylglycerophosphate ditetradec-7-enoyl + CMP  (cytosol_0)
   Genes: AAA024D14_CDS_859

61. Phosphatidylglycerol synthase (n-C18:0) (rxn09113_c0), EC 2.7.8.5
   CDP-1,2-dioctadecanoylglycerol + Glycerol-3-phosphate <=> Phosphatidylglycerophosphate dioctadecanoyl + CMP  (cytosol_0)
   Genes: AAA024D14_CDS_859

62. isotetradecanoyl-CDPdiacylglycerol:sn-glycerol-3-phosphate 3-phosphatidyltransferase (rxn10261_c0), EC 2.7.8.5
   Glycerol-3-phosphate + CDP-1,2-diisotetradecanoylglycerol <=> Diisotetradecanoylphosphatidylglycerophosphate + CMP  (cytosol_0)
   Genes: AAA024D14_CDS_859

63. Phosphatidylglycerol synthase (n-C16:1) (rxn09112_c0), EC 2.7.8.5
   Glycerol-3-phosphate + CDP-1,2-dihexadec-9-enoylglycerol <=> Phosphatidylglycerophosphate dihexadec-9-enoyl + CMP  (cytosol_0)
   Genes: AAA024D14_CDS_859

64. isopentadecanoyl-CDPdiacylglycerol:sn-glycerol-3-phosphate 3-phosphatidyltransferase (rxn10262_c0), EC 2.7.8.5
   Glycerol-3-phosphate + CDP-1,2-diisopentadecanoylglycerol <=> Diisopentadecanoylphosphatidylglycerophosphate + CMP  (cytosol_0)
   Genes: AAA024D14_CDS_859

65. isoheptadecanoyl-1-acylglycerol-3-phosphate O-acyltransferase (rxn10214_c0), EC 2.3.1.51
   fa11coa + 1-isoheptadecanoyl-sn-glycerol 3-phosphate => 1,2-diisoheptadecanoyl-sn-glycerol 3-phosphate + CoA  (cytosol_0)
   Genes: AAA024D14_CDS_651 or AAA024D14_CDS_846

66. isoheptadecanoyl-phosphatidate cytidylyltransferase (rxn10220_c0), EC 2.7.7.41
   1,2-diisoheptadecanoyl-sn-glycerol 3-phosphate + CTP <=> CDP-1,2-diisoheptadecanoylglycerol + PPi  (cytosol_0)
   Genes: AAA024D14_CDS_1184

67. 2-Acetolactate methylmutase (rxn02187_c0), EC 5.4.99.3
   ALCTT <=> 2-Oxo-3-hydroxyisovalerate  (cytosol_0)
   Genes: AAA024D14_CDS_1168

68. palmitoyl-1-acylglycerol-3-phosphate O-acyltransferase (rxn10211_c0), EC 2.3.1.51
   Palmitoyl-CoA + 1-hexadecanoyl-sn-glycerol 3-phosphate => 1,2-dihexadecanoyl-sn-glycerol 3-phosphate + CoA  (cytosol_0)
   Genes: AAA024D14_CDS_651 or AAA024D14_CDS_846

69. CDP-diacylglycerol synthetase (n-C16:0) (rxn08309_c0), EC 2.7.7.41
   1,2-dihexadecanoyl-sn-glycerol 3-phosphate + CTP <=> PPi + CDP-1,2-dihexadecanoylglycerol  (cytosol_0)
   Genes: AAA024D14_CDS_1184

70. isohexadecanoyl-lipoteichoic acid synthesis (n=24), linked, N-acetylglucosamine substituted (rxn10315_c0), EC 2.7.8.-
   Isohexadecanoyllipoteichoic acid (n=24), linked, unsubstituted + 24 UDP-N-acetylglucosamine <=> 24 UDP + Isohexadecanoyllipoteichoic acid (n=24), linked, N-acetyl-D-glucosamine  (cytosol_0)
   Genes: AAA024D14_CDS_887 or AAA024D14_CDS_1388

71. stearoyl-lipoteichoic acid synthesis (n=24), linked, N-acetylglucosamine substituted (rxn10309_c0), EC 2.7.8.-
   Stearoyllipoteichoic acid (n=24), linked, unsubstituted + 24 UDP-N-acetylglucosamine <=> 24 UDP + Stearoyllipoteichoic acid (n=24), linked, N-acetyl-D-glucosamine  (cytosol_0)
   Genes: AAA024D14_CDS_887 or AAA024D14_CDS_1388

72. anteisopentadecanoyl-1-acylglycerol-3-phosphate O-acyltransferase (rxn10218_c0), EC 2.3.1.51
   fa4coa + 1-anteisopentadecanoyl-sn-glycerol 3-phosphate => 1,2-dianteisopentadecanoyl-sn-glycerol 3-phosphate + CoA  (cytosol_0)
   Genes: AAA024D14_CDS_651 or AAA024D14_CDS_846

73. anteisopentadecanoyl-phosphatidate cytidylyltransferase (rxn10224_c0), EC 2.7.7.41
   1,2-dianteisopentadecanoyl-sn-glycerol 3-phosphate + CTP <=> PPi + CDP-1,2-dianteisopentadecanoylglycerol  (cytosol_0)
   Genes: AAA024D14_CDS_1184

74. RNA transcription (rxn13784_c0)
   => RNA transcription  (cytosol_0)
   Genes: unknown genes and AAA024D14_CDS_825 and (AAA024D14_CDS_1611 or AAA024D14_CDS_1317) and unknown gene and AAA024D14_CDS_834 and (AAA024D14_CDS_1649 or AAA024D14_CDS_1641) and unknown gene

75. 1-hexadecanoyl-sn-glycerol 3-phosphate O-acyltransferase (n-C16:0) (rxn08086_c0), EC 2.3.1.51
   1-hexadecanoyl-sn-glycerol 3-phosphate + Palmitoyl-ACP => ACP + 1,2-dihexadecanoyl-sn-glycerol 3-phosphate  (cytosol_0)
   Genes: AAA024D14_CDS_651 or AAA024D14_CDS_846

76. citrate hydro-lyase (rxn00973_c0), EC 4.2.1.3
   Citrate <=> Isocitrate  (cytosol_0)
   Genes: unknown genes and AAA024D14_CDS_806

77. isopentadecanoyl-1-acylglycerol-3-phosphate O-acyltransferase (rxn10217_c0), EC 2.3.1.51
   1-isopentadecanoyl-sn-glycerol 3-phosphate + fa3coa => 1,2-diisopentadecanoyl-sn-glycerol 3-phosphate + CoA  (cytosol_0)
   Genes: AAA024D14_CDS_651 or AAA024D14_CDS_846

78. isopentadecanoyl-phosphatidate cytidylyltransferase (rxn10223_c0), EC 2.7.7.41
   1,2-diisopentadecanoyl-sn-glycerol 3-phosphate + CTP <=> PPi + CDP-1,2-diisopentadecanoylglycerol  (cytosol_0)
   Genes: AAA024D14_CDS_1184

79. Cystathionine L-homocysteine-lyase (deaminating) (rxn00950_c0), EC 4.4.1.8
   H2O + Cystathionine => Pyruvate + NH3 + Homocysteine  (cytosol_0)
   Genes: AAA024D14_CDS_303

80. 2-Acetolactate pyruvate-lyase (carboxylating) (rxn02185_c0), EC 2.2.1.6
   ALCTT + TPP <=> 2-Hydroxyethyl-ThPP + Pyruvate  (cytosol_0)
   Genes: AAA024D14_CDS_1166 and AAA024D14_CDS_1167

81. (S)-2-Aceto-2-hydroxybutanoate pyruvate-lyase (carboxylating) (rxn03194_c0), EC 2.2.1.6
   2-Hydroxyethyl-ThPP + 2-Oxobutyrate <=> 2-Aceto-2-hydroxybutanoate + TPP  (cytosol_0)
   Genes: AAA024D14_CDS_1166 and AAA024D14_CDS_1167

82. MECDPDH (rxn05293_c0)
   H+ + 2-C-methyl-D-erythritol2-4-cyclodiphosphate + NADH => H2O + NAD + 1-Hydroxy-2-methyl-2-butenyl 4-diphosphate  (cytosol_0)
   Genes: AAA024D14_CDS_1486

83. guanylate kinase (GMP:dATP) (rxn09562_c0), EC 2.7.4.8
   GMP + dATP <=> dADP + GDP  (cytosol_0)
   Genes: AAA024D14_CDS_1359

84. palmitoyl-lipoteichoic acid synthesis (n=24), linked, N-acetylglucosamine substituted (rxn10307_c0), EC 2.7.8.-
   Palmitoyllipoteichoic acid (n=24), linked, unsubstituted + 24 UDP-N-acetylglucosamine <=> 24 UDP + Palmitoyllipoteichoic acid (n=24), linked, N-acetyl-D-glucosamine  (cytosol_0)
   Genes: AAA024D14_CDS_887 or AAA024D14_CDS_1388

85. 1-hexadec-7-enoyl-sn-glycerol 3-phosphate O-acyltransferase (n-C16:1) (rxn08087_c0), EC 2.3.1.51
   Hexadecenoyl-ACP + 1-hexadec-9-enoyl-sn-glycerol 3-phosphate => ACP + 1,2-dihexadec-9-enoyl-sn-glycerol 3-phosphate  (cytosol_0)
   Genes: AAA024D14_CDS_651 or AAA024D14_CDS_846

86. CDP-diacylglycerol synthetase (n-C16:1) (rxn08310_c0), EC 2.7.7.41
   1,2-dihexadec-9-enoyl-sn-glycerol 3-phosphate + CTP <=> PPi + CDP-1,2-dihexadec-9-enoylglycerol  (cytosol_0)
   Genes: AAA024D14_CDS_1184

87. adenylate kinase (Inorganic triphosphate) (rxn10052_c0), EC 2.7.4.3
   H+ + AMP + Triphosphate <=> PPi + ADP  (cytosol_0)
   Genes: AAA024D14_CDS_1346

88. Ferredoxin:NADP+ oxidoreductase (rxn05937_c0), EC 1.18.1.2
   H+ + NADP + Reducedferredoxin <=> Oxidizedferredoxin + NADPH  (cytosol_0)
   Genes: AAA024D14_CDS_964

89. isotetradecanoyl-lipoteichoic acid synthesis (n=24), linked, N-acetylglucosamine substituted (rxn10312_c0), EC 2.7.8.-
   Isotetradecanoyllipoteichoic acid (n=24), linked, unsubstituted + 24 UDP-N-acetylglucosamine <=> 24 UDP + Isotetradecanoyllipoteichoic acid (n=24), linked, N-acetyl-D-glucosamine  (cytosol_0)
   Genes: AAA024D14_CDS_887 or AAA024D14_CDS_1388

90. 1-octadecanoyl-sn-glycerol 3-phosphate O-acyltransferase (n-C18:0) (rxn08088_c0), EC 2.3.1.51
   Octadecanoyl-ACP + 1-octadecanoyl-sn-glycerol 3-phosphate => ACP + 1,2-dioctadecanoyl-sn-glycerol 3-phosphate  (cytosol_0)
   Genes: AAA024D14_CDS_651 or AAA024D14_CDS_846

91. CDP-diacylglycerol synthetase (n-C18:0) (rxn08311_c0), EC 2.7.7.41
   1,2-dioctadecanoyl-sn-glycerol 3-phosphate + CTP <=> CDP-1,2-dioctadecanoylglycerol + PPi  (cytosol_0)
   Genes: AAA024D14_CDS_1184

92. isoheptadecanoyl-lipoteichoic acid synthesis (n=24), linked, N-acetylglucosamine substituted (rxn10310_c0), EC 2.7.8.-
   Isoheptadecanoyllipoteichoic acid (n=24), linked, unsubstituted + 24 UDP-N-acetylglucosamine <=> Isoheptadecanoyllipoteichoic acid (n=24), linked, N-acetyl-D-glucosamine + 24 UDP  (cytosol_0)
   Genes: AAA024D14_CDS_887 or AAA024D14_CDS_1388

93. Undecaprenyl-diphospho-N-acetylmuramoyl-(N-acetylglucosamine)- (rxn03406_c0), EC 6.3.1.2
   ATP + NH3 + Undecaprenyl-diphospho-N-acetylmuramoyl-(N-acetylglucosamine)-L-alanyl-D-glutamyl-L-lysyl-D-alanyl-D-alanine => H+ + Phosphate + Undecaprenyl-diphospho-N-acetylmuramoyl-(N-acetylglucosamine)-L-alanyl-D-glutaminyl-L-lysyl-D-alanyl-D-alanine + ADP  (cytosol_0)
   Genes: AAA024D14_CDS_1455

94. aldehyde dehydrogenase (aminoacetaldehyde, NAD) (rxn05735_c0)
   H2O + NAD + Aminoacetaldehyde => 2 H+ + NADH + Glycine  (cytosol_0)
   Genes: AAA024D14_CDS_1194 or AAA024D14_CDS_1545 or AAA024D14_CDS_1544

95. aminopeptidase (rxn12638_c0)
   gly-pro-L + H2O => H+ + L-Proline + Glycine  (cytosol_0)
   Genes: (AAA024D14_CDS_1143 or AAA024D14_CDS_1527) or AAA024D14_CDS_1347

96. aminopeptidase (rxn12643_c0), EC 3.4.13.18
   H2O + Ala-Leu => L-Leucine + L-Alanine  (cytosol_0)
   Genes: (AAA024D14_CDS_1143 or AAA024D14_CDS_1527) or AAA024D14_CDS_1347

97. 1-tetradec-7-enoyl-sn-glycerol 3-phosphate O-acyltransferase (n-C14:1) (rxn08085_c0), EC 2.3.1.51
   Tetradecenoyl-ACP + 1-tetradec-7-enoyl-sn-glycerol 3-phosphate => ACP + 1,2-ditetradec-7-enoyl-sn-glycerol 3-phosphate  (cytosol_0)
   Genes: AAA024D14_CDS_651 or AAA024D14_CDS_846

98. CDP-diacylglycerol synthetase (n-C14:1) (rxn08308_c0), EC 2.7.7.41
   1,2-ditetradec-7-enoyl-sn-glycerol 3-phosphate + CTP <=> PPi + CDP-1,2-ditetradec-7-enoylglycerol  (cytosol_0)
   Genes: AAA024D14_CDS_1184

99. anteisopentadecanoyl-lipoteichoic acid synthesis (n=24), linked, N-acetylglucosamine substituted (rxn10314_c0), EC 2.7.8.-
   Anteisopentadecanoyllipoteichoic acid (n=24), linked, unsubstituted + 24 UDP-N-acetylglucosamine <=> 24 UDP + Anteisopentadecanoyllipoteichoic acid (n=24), linked, N-acetyl-D-glucosamine  (cytosol_0)
   Genes: AAA024D14_CDS_887 or AAA024D14_CDS_1388

100. isotetradecanoyl-1-acylglycerol-3-phosphate O-acyltransferase (rxn10216_c0), EC 2.3.1.51
   1-isotetradecanoyl-sn-glycerol 3-phosphate + fa1coa => CoA + 1,2-diisotetradecanoyl-sn-glycerol 3-phosphate  (cytosol_0)
   Genes: AAA024D14_CDS_651 or AAA024D14_CDS_846

101. isotetradecanoyl-phosphatidate cytidylyltransferase (rxn10222_c0), EC 2.7.7.41
   1,2-diisotetradecanoyl-sn-glycerol 3-phosphate + CTP <=> CDP-1,2-diisotetradecanoylglycerol + PPi  (cytosol_0)
   Genes: AAA024D14_CDS_1184

102. 1-tetradecanoyl-sn-glycerol 3-phosphate O-acyltransferase (n-C14:0) (rxn08084_c0), EC 2.3.1.51
   1-tetradecanoyl-sn-glycerol 3-phosphate + Myristoyl-ACP => 1,2-ditetradecanoyl-sn-glycerol 3-phosphate + ACP  (cytosol_0)
   Genes: AAA024D14_CDS_651 or AAA024D14_CDS_846

103. stearoyl-1-acylglycerol-3-phosphate O-acyltransferase (rxn10213_c0), EC 2.3.1.51
   1-octadecanoyl-sn-glycerol 3-phosphate + strcoa => 1,2-dioctadecanoyl-sn-glycerol 3-phosphate + CoA  (cytosol_0)
   Genes: AAA024D14_CDS_651 or AAA024D14_CDS_846

104. isopentadecanoyl-lipoteichoic acid synthesis (n=24), linked, N-acetylglucosamine substituted (rxn10313_c0), EC 2.7.8.-
   Isopentadecanoyllipoteichoic acid (n=24), linked, unsubstituted + 24 UDP-N-acetylglucosamine <=> Isopentadecanoyllipoteichoic acid (n=24), linked, N-acetyl-D-glucosamine + 24 UDP  (cytosol_0)
   Genes: AAA024D14_CDS_887 or AAA024D14_CDS_1388

105. O-Succinylbenzoyl-CoA 1,4-dihydroxy-2-naphthoate-lyase (rxn02898_c0), EC 4.1.3.36
   Succinylbenzoyl-CoA => 1-4-Dihydroxy-2-naphthoate + CoA  (cytosol_0)
   Genes: AAA024D14_CDS_1228

106. rxn04132 (rxn04132_c0)
   H2O + 5-Hydroxyisourate => CO2 + (R)-Allantoin  (cytosol_0)
   Genes: unknown gene

107. rxn04133 (rxn04133_c0)
   H2O + 5-Hydroxyisourate => Allantoin + CO2  (cytosol_0)
   Genes: unknown gene

108. EX H (EX_cpd00067_e0)
   H+ <=> H_b  (extracellular_0)

109. fumarate reductase (rxn08527_c0), EC 1.3.99.1
   Fumarate + Menaquinol 8 <=> Succinate + Menaquinone 8  (cytosol_0)
   Genes: (AAA024D14_CDS_958 and AAA024D14_CDS_957) or AAA024D14_CDS_957

110. fumarate reductase (rxn08528_c0), EC 1.3.99.1
   Fumarate + 2-Demethylmenaquinol 8 <=> Succinate + 2-Demethylmenaquinone 8  (cytosol_0)
   Genes: (AAA024D14_CDS_958 and AAA024D14_CDS_957) or AAA024D14_CDS_957

111. NADH dehydrogenase (demethylmenaquinone-8 & 0 protons) (rxn08976_c0), EC 1.6.5.3
   H+ + NADH + 2-Demethylmenaquinone 8 => NAD + 2-Demethylmenaquinol 8  (cytosol_0)
   Genes: AAA024D14_CDS_1528

112. NADH dehydrogenase (menaquinone-8 & 0 protons) (rxn08971_c0), EC 1.6.5.3
   H+ + NADH + Menaquinone 8 => NAD + Menaquinol 8  (cytosol_0)
   Genes: AAA024D14_CDS_1528

113. dihydroorotic acid (menaquinone-8) (rxn08336_c0), EC 1.3.3.1
   S-Dihydroorotate + Menaquinone 8 => Orotate + Menaquinol 8  (cytosol_0)
   Genes: AAA024D14_CDS_1362 and AAA024D14_CDS_1361

114. cysteine synthase (Thiosulfate) (rxn05733_c0), EC 2.5.1.47
   H2S2O3 + trdrd + O-Acetyl-L-serine => trdox + L-Cysteine + Sulfite + Acetate  (cytosol_0)
   Genes: AAA024D14_CDS_1152

115. peptide-methionine:thioredoxin-disulfide S-oxidoreductase (rxn07438_c0), EC 1.8.4.12
   trdox + H2O + Peptide-L-methionine <=> Peptide-L-methionine (R)-S-oxide + trdrd  (cytosol_0)
   Genes: AAA024D14_CDS_1104

116. hydrogen peroxide reductase (thioredoxin) (rxn09296_c0), EC 1.11.1.-
   trdrd + H2O2 => trdox + 2 H2O  (cytosol_0)
   Genes: AAA024D14_CDS_929